Biosynthesis of secondary metabolites - Sphingomonas sp. MM-1 (part 2 of 2)
KEGG pathway sphm01110
Organism: Sphingomonas sp. MM-1 (Prokaryotes > Bacteria > Alphaproteobacteria > Sphingomonas)
Projected from a reference pathway through KEGG orthologs, so not all of it need apply to this organism.

Further reactions:
- Acetaldehyde <=> Acetate. Acetaldehyde + NAD+ + H2O <=> Acetate + NADH + H+ (R00710, EC 1.2.1.3). Catalysed by aldehyde dehydrogenase (NAD+): G432_12725, G432_16280, G432_16955; alcohol / (R,R)-butanediol / aldehyde dehydrogenase: G432_02300.
- Acetate <=> Acetyl-CoA. ATP + Acetate + CoA <=> AMP + Diphosphate + Acetyl-CoA (R00235, EC 6.2.1.1). Catalysed by acetyl-CoA synthetase: G432_18270.
- Propanoyl-CoA + Acetyl-CoA <=> 2-Methylacetoacetyl-CoA. Propanoyl-CoA + Acetyl-CoA <=> CoA + 2-Methylacetoacetyl-CoA (R00927, EC 2.3.1.16). Catalysed by acetyl-CoA acyltransferase: G432_01025.
- cis-beta-D-Glucosyl-2-hydroxycinnamate <=> cis-2-Hydroxycinnamate. cis-beta-D-Glucosyl-2-hydroxycinnamate + H2O <=> cis-2-Hydroxycinnamate + D-Glucose (R04998, EC 3.2.1.21). Catalysed by beta-glucosidase: G432_07180, G432_12105, G432_12110, G432_16625, G432_16635.
- Acetaldehyde <=> Acetate. Acetaldehyde + NADP+ + H2O <=> Acetate + NADPH + H+ (R00711, EC 1.2.1.-). Catalysed by aldehyde dehydrogenase: G432_19590.
- Malonyl-CoA <=> Dodecanoyl-[acyl-carrier protein]. Malonyl-CoA + Acetyl-CoA <=> Dodecanoyl-[acyl-carrier protein] (R11671). Catalysed by 3-oxoacyl-[acyl-carrier protein] reductase: G432_01050, G432_01805, G432_04840, G432_05395, G432_16295, G432_16465, G432_16585, G432_16945; enoyl-[acyl-carrier protein] reductase I: G432_15220; [acyl-carrier-protein] S-malonyltransferase: G432_01810.
- L-Aspartate <=> Oxaloacetate. L-Aspartate + 2-Oxoglutarate <=> Oxaloacetate + L-Glutamate (R00355, EC 2.6.1.1). Catalysed by aspartate aminotransferase: G432_11895.
- Oxaloacetate <=> Phosphoenolpyruvate. ATP + Oxaloacetate <=> ADP + Phosphoenolpyruvate + CO2 (R00341, EC 4.1.1.49). Catalysed by phosphoenolpyruvate carboxykinase (ATP): G432_02930, G432_20845.
- Pyruvate <=> Phosphoenolpyruvate. ATP + Pyruvate + H2O <=> AMP + Phosphoenolpyruvate + Orthophosphate (R00199, EC 2.7.9.2). Catalysed by pyruvate, water dikinase: G432_21570.
- Pyruvate <=> Phosphoenolpyruvate. ATP + Pyruvate <=> ADP + Phosphoenolpyruvate (R00200, EC 2.7.1.40). Catalysed by pyruvate kinase: G432_11905.
- Pyruvate <=> Acetyl-CoA. Pyruvate + CoA + NAD+ <=> Acetyl-CoA + CO2 + NADH + H+ (R00209, EC 1.2.1.104). Catalysed by pyruvate dehydrogenase E1 component subunit alpha: G432_13095; pyruvate dehydrogenase E1 component subunit beta: G432_13100; dihydrolipoyl dehydrogenase: G432_03945, G432_08180; pyruvate dehydrogenase E2 component (dihydrolipoyllysine-residue acetyltransferase): G432_08190.
- Pyruvate <=> Acetyl-CoA. 2 Reduced ferredoxin + Acetyl-CoA + CO2 + 2 H+ <=> 2 Oxidized ferredoxin + Pyruvate + CoA (R01196, EC 1.2.7.11). Catalysed by 2-oxoglutarate/2-oxoacid ferredoxin oxidoreductase subunit alpha: G432_16705; 2-oxoglutarate/2-oxoacid ferredoxin oxidoreductase subunit beta: G432_16710.
- L-Tyrosine <=> 3-(4-Hydroxyphenyl)pyruvate. L-Tyrosine + 2-Oxoglutarate <=> 3-(4-Hydroxyphenyl)pyruvate + L-Glutamate (R00734, EC 2.6.1.1, 2.6.1.9). Catalysed by aspartate aminotransferase: G432_11895; histidinol-phosphate aminotransferase: G432_10460, G432_15015.
- all-trans-Neurosporene <=> beta-Zeacarotene (R04801, EC 5.5.1.19). Catalysed by lycopene beta-cyclase: G432_07835.
- Dimethylallyl diphosphate <=> tRNA containing 6-isopentenyladenosine. Dimethylallyl diphosphate + tRNA adenine <=> Diphosphate + tRNA containing 6-isopentenyladenosine (R01122, EC 2.5.1.75). Catalysed by tRNA dimethylallyltransferase: miaA (G432_14440).
- Dimethylallyl diphosphate <=> 1-Hydroxy-2-methyl-2-butenyl 4-diphosphate. Dimethylallyl diphosphate + 2 Oxidized ferredoxin + H2O <=> 1-Hydroxy-2-methyl-2-butenyl 4-diphosphate + 2 Reduced ferredoxin + 2 H+ (R08210, EC 1.17.7.4). Catalysed by 4-hydroxy-3-methylbut-2-en-1-yl diphosphate reductase: G432_01375, ispH.
- Menaquinone <=> Menaquinol. Menaquinone + H+ + NADH <=> Menaquinol + NAD+ (R02964, EC 1.6.5.2). Catalysed by NAD(P)H dehydrogenase (quinone): G432_16600; NAD(P)H dehydrogenase (quinone): G432_01775.
- Isochorismate <=> Salicylate. Isochorismate <=> Salicylate + Pyruvate (R06602, EC 4.2.99.21). Catalysed by isochorismate pyruvate lyase: G432_04105.
- Phylloquinol <=> Phylloquinone. Phylloquinone + NADH + H+ <=> Phylloquinol + NAD+ (R03816, EC 1.6.5.2). Catalysed by NAD(P)H dehydrogenase (quinone): G432_16600; NAD(P)H dehydrogenase (quinone): G432_01775.
- Diacetyl <=> (S)-Acetoin. Diacetyl + NADH + H+ <=> (S)-Acetoin + NAD+ (R09078, EC 1.1.1.304). Catalysed by meso-butanediol dehydrogenase / (S,S)-butanediol dehydrogenase / diacetyl reductase: G432_00780, G432_04635, G432_13420.
- L-Valine <=> 3-Methyl-2-oxobutanoic acid. L-Valine + H2O + NAD+ <=> 3-Methyl-2-oxobutanoic acid + Ammonia + NADH + H+ (R01434, EC 1.4.1.9). Catalysed by leucine dehydrogenase: G432_00795.
- L-Isoleucine <=> (S)-3-Methyl-2-oxopentanoic acid. L-Isoleucine + NAD+ + H2O <=> (S)-3-Methyl-2-oxopentanoic acid + Ammonia + NADH + H+ (R02196, EC 1.4.1.9). Catalysed by leucine dehydrogenase: G432_00795.
- 2-Oxoglutarate <=> Succinyl-CoA. 2 Reduced ferredoxin + Succinyl-CoA + CO2 + 2 H+ <=> 2 Oxidized ferredoxin + 2-Oxoglutarate + CoA (R01197, EC 1.2.7.11, 1.2.7.3). Catalysed by 2-oxoglutarate/2-oxoacid ferredoxin oxidoreductase subunit alpha: G432_16705; 2-oxoglutarate/2-oxoacid ferredoxin oxidoreductase subunit beta: G432_16710.
- 2-Oxoglutarate <=> Succinyl-CoA. 2-Oxoglutarate + CoA + NAD+ <=> Succinyl-CoA + CO2 + NADH + H+ (R08549, EC 1.2.1.105). Catalysed by 2-oxoglutarate dehydrogenase E1 component: sucA (G432_03955); dihydrolipoyl dehydrogenase: G432_03945, G432_08180; 2-oxoglutarate dehydrogenase E2 component (dihydrolipoamide succinyltransferase): G432_03950.
- L-Glutamate <=> 2-Oxoglutarate. 2 L-Glutamate + NADP+ <=> L-Glutamine + 2-Oxoglutarate + NADPH + H+ (R00114, EC 1.4.1.13). Catalysed by glutamate synthase (NADPH) large chain: G432_13005; glutamate synthase (NADPH) small chain: G432_13000.
- L-Glutamate <=> L-Glutamyl 5-phosphate. ATP + L-Glutamate <=> ADP + L-Glutamyl 5-phosphate (R00239, EC 2.7.2.11). Catalysed by glutamate 5-kinase: G432_17290.
- L-Glutamate <=> N-Acetyl-L-glutamate. Acetyl-CoA + L-Glutamate <=> CoA + N-Acetyl-L-glutamate (R00259, EC 2.3.1.1). Catalysed by glutamate N-acetyltransferase / amino-acid N-acetyltransferase: argJ (G432_16240).
- N-Acetyl-L-glutamate <=> N-Acetyl-L-glutamate 5-phosphate. ATP + N-Acetyl-L-glutamate <=> ADP + N-Acetyl-L-glutamate 5-phosphate (R02649, EC 2.7.2.8). Catalysed by acetylglutamate kinase: G432_08240.
- Uroporphyrinogen I <=> Coproporphyrinogen I. Uroporphyrinogen I <=> Coproporphyrinogen I + 4 CO2 (R04972, EC 4.1.1.37). Catalysed by uroporphyrinogen decarboxylase: hemE.
- Heme <=> Heme O. Heme + H2O + trans,trans-Farnesyl diphosphate <=> Heme O + Diphosphate (R07411, EC 2.5.1.141). Catalysed by heme o synthase: G432_14255.
- Heme O <=> Heme A. Heme O + H2O + 2 Acceptor <=> Heme A + 2 Reduced acceptor (R07412, EC 1.17.99.9). Catalysed by heme a synthase: G432_14000.
- 3-Phospho-D-glycerate <=> 3-Phospho-D-glyceroyl phosphate. ATP + 3-Phospho-D-glycerate <=> ADP + 3-Phospho-D-glyceroyl phosphate (R01512, EC 2.7.2.3). Catalysed by phosphoglycerate kinase: pgk (G432_17820).
- 3-Phospho-D-glycerate <=> 3-Phosphonooxypyruvate. 3-Phospho-D-glycerate + NAD+ <=> 3-Phosphonooxypyruvate + NADH + H+ (R01513, EC 1.1.1.95). Catalysed by D-3-phosphoglycerate dehydrogenase / 2-oxoglutarate reductase: G432_17680.
- L-Serine <=> Pyruvate. L-Serine <=> Pyruvate + Ammonia (R00220, EC 4.3.1.17, 4.3.1.19). Catalysed by L-serine dehydratase: G432_11570; threonine dehydratase: G432_08280, G432_16050.
- L-Serine <=> O-Phospho-L-serine. O-Phospho-L-serine + H2O <=> L-Serine + Orthophosphate (R00582, EC 3.1.3.3). Catalysed by phosphoserine phosphatase: G432_14445.
- O-Phospho-L-serine <=> 3-Phosphonooxypyruvate. O-Phospho-L-serine + 2-Oxoglutarate <=> 3-Phosphonooxypyruvate + L-Glutamate (R04173, EC 2.6.1.52). Catalysed by phosphoserine aminotransferase: G432_17685.
- L-Cystathionine <=> L-Homocysteine. L-Cystathionine + H2O <=> L-Homocysteine + Ammonia + Pyruvate (R01286, EC 4.4.1.13). Catalysed by cysteine-S-conjugate beta-lyase: G432_09770.
- L-Homocysteine <=> L-Methionine. 5-Methyltetrahydrofolate + L-Homocysteine <=> Tetrahydrofolate + L-Methionine (R00946, EC 2.1.1.13). Catalysed by 5-methyltetrahydrofolate--homocysteine methyltransferase: G432_16555, G432_16560.
- 2-(2'-Methylthio)ethylmalic acid <=> 3-(2'-Methylthio)ethylmalic acid (R08620, EC 4.2.1.170). Catalysed by 3-isopropylmalate/(R)-2-methylmalate dehydratase large subunit: G432_00405, G432_17330.
- 2-Oxo-5-methylthiopentanoic acid <=> Homomethionine. 2-Oxo-5-methylthiopentanoic acid + L-Amino acid <=> Homomethionine + 2-Oxo acid (R08622, EC 2.6.1.-). Catalysed by branched-chain amino acid aminotransferase: G432_17220.
- 2-Phospho-D-glycerate <=> Phosphoenolpyruvate. 2-Phospho-D-glycerate <=> Phosphoenolpyruvate + H2O (R00658, EC 4.2.1.11). Catalysed by enolase 1/2/3: G432_13085.
- 2-Phospho-D-glycerate <=> 3-Phospho-D-glycerate (R01518, EC 5.4.2.11). Catalysed by 2,3-bisphosphoglycerate-dependent phosphoglycerate mutase: gpmA (G432_10000).
- Ammonia <=> L-Glutamine. L-Glutamine + H2O <=> L-Glutamate + Ammonia (R00256, EC 3.5.1.2, 6.3.5.5). Catalysed by carbamoyl-phosphate synthase large subunit: carB; carbamoyl-phosphate synthase small subunit: G432_00680; phosphoribosylformylglycinamidine synthase subunit PurQ / glutaminase: G432_17760.
- L-Proline <=> (S)-1-Pyrroline-5-carboxylate. L-Proline + NAD+ <=> (S)-1-Pyrroline-5-carboxylate + NADH + H+ (R01248, EC 1.5.1.2). Catalysed by pyrroline-5-carboxylate reductase: G432_14415.
- L-Proline <=> (S)-1-Pyrroline-5-carboxylate. L-Proline + NADP+ <=> (S)-1-Pyrroline-5-carboxylate + NADPH + H+ (R01251, EC 1.5.1.2). Catalysed by pyrroline-5-carboxylate reductase: G432_14415.
- L-Proline <=> (S)-1-Pyrroline-5-carboxylate. L-Proline + Quinone <=> (S)-1-Pyrroline-5-carboxylate + Hydroquinone (R01253, EC 1.5.5.2). Catalysed by RHH-type transcriptional regulator, proline utilization regulon repressor / proline dehydrogenase / delta 1-pyrroline-5-carboxylate dehydrogenase: putA (G432_17610).
- ATP + Glycerol <=> ADP + sn-Glycerol 3-phosphate (R00847, EC 2.7.1.30). Catalysed by glycerol kinase: glpK (G432_17160).
- Links D-Glyceraldehyde and D-Glycerate. D-Glyceraldehyde + NAD+ + H2O <=> D-Glycerate + NADH + H+ (R01752, EC 1.2.1.3). Catalysed by aldehyde dehydrogenase (NAD+): G432_12725, G432_16280, G432_16955.
- CDP-diacylglycerol <=> Phosphatidylserine. CDP-diacylglycerol + L-Serine <=> CMP + Phosphatidylserine (R01800, EC 2.7.8.8). Catalysed by CDP-diacylglycerol---serine O-phosphatidyltransferase: G432_04300.
- Phosphatidylserine <=> Phosphatidylethanolamine. Phosphatidylserine <=> Phosphatidylethanolamine + CO2 (R02055, EC 4.1.1.65). Catalysed by phosphatidylserine decarboxylase: G432_04305.
- Phosphatidate <=> CDP-diacylglycerol. CTP + Phosphatidate <=> Diphosphate + CDP-diacylglycerol (R01799, EC 2.7.7.41). Catalysed by phosphatidate cytidylyltransferase: G432_04265.
- Phosphatidate <=> 1-Acyl-sn-glycerol 3-phosphate. Phosphatidate + CoA <=> 1-Acyl-sn-glycerol 3-phosphate + Acyl-CoA (R02241, EC 2.3.1.51). Catalysed by 1-acyl-sn-glycerol-3-phosphate acyltransferase: G432_14570.
- Phosphatidylcholine <=> (9Z,12Z,15Z)-Octadecatrienoic acid. Phosphatidylcholine + H2O <=> 1-Acyl-sn-glycero-3-phosphocholine + (9Z,12Z,15Z)-Octadecatrienoic acid (R07859, EC 3.1.1.4). Catalysed by phospholipase A1/A2: G432_17195, G432_21755.
- Phosphatidylcholine <=> (9Z,12Z,15Z)-Octadecatrienoic acid. Phosphatidylcholine + H2O <=> 2-Acyl-sn-glycero-3-phosphocholine + (9Z,12Z,15Z)-Octadecatrienoic acid (R07860, EC 3.1.1.32). Catalysed by phospholipase A1/A2: G432_17195, G432_21755.
- ADP <=> ATP. ATP + NDP <=> ADP + Nucleoside triphosphate (R00331, EC 2.7.4.6). Catalysed by nucleoside-diphosphate kinase: G432_02855.
- L-Glutamate 5-semialdehyde <=> L-Glutamyl 5-phosphate. L-Glutamate 5-semialdehyde + Orthophosphate + NADP+ <=> L-Glutamyl 5-phosphate + NADPH + H+ (R03313, EC 1.2.1.41). Catalysed by glutamate-5-semialdehyde dehydrogenase: proA (G432_04180).
- N-Acetyl-L-glutamate 5-semialdehyde <=> N-Acetyl-L-glutamate 5-phosphate. N-Acetyl-L-glutamate 5-semialdehyde + Orthophosphate + NADP+ <=> N-Acetyl-L-glutamate 5-phosphate + NADPH + H+ (R03443, EC 1.2.1.38). Catalysed by N-acetyl-gamma-glutamyl-phosphate reductase: G432_17455.
- L-Ornithine <=> Putrescine. L-Ornithine <=> Putrescine + CO2 (R00670, EC 4.1.1.17). Catalysed by ornithine decarboxylase: G432_03445, G432_09905.
- sn-Glycerol 3-phosphate <=> Glycerone phosphate. sn-Glycerol 3-phosphate + NAD+ <=> Glycerone phosphate + NADH + H+ (R00842, EC 1.1.1.94). Catalysed by glycerol-3-phosphate dehydrogenase (NAD(P)+): gpsA (G432_11725).
- sn-Glycerol 3-phosphate <=> Glycerone phosphate. sn-Glycerol 3-phosphate + NADP+ <=> Glycerone phosphate + NADPH + H+ (R00844, EC 1.1.1.94). Catalysed by glycerol-3-phosphate dehydrogenase (NAD(P)+): gpsA.
- sn-Glycerol 3-phosphate <=> Glycerone phosphate. sn-Glycerol 3-phosphate + FAD <=> Glycerone phosphate + FADH2 (R00848, EC 1.1.5.3). Catalysed by glycerol-3-phosphate dehydrogenase: glpD (G432_17155).
- sn-Glycerol 3-phosphate <=> 1-Acyl-sn-glycerol 3-phosphate. Acyl phosphate + sn-Glycerol 3-phosphate <=> 1-Acyl-sn-glycerol 3-phosphate + Orthophosphate (R12241, EC 2.3.1.275). Catalysed by acyl phosphate:glycerol-3-phosphate acyltransferase: G432_04065.
- D-Ribulose 5-phosphate <=> D-Xylulose 5-phosphate (R01529, EC 5.1.3.1). Catalysed by ribulose-phosphate 3-epimerase: G432_07580.
- 3-Methoxy-4-hydroxy-5-polyprenylbenzoate <=> 2-Polyprenyl-6-methoxyphenol. 3-Methoxy-4-hydroxy-5-polyprenylbenzoate <=> 2-Polyprenyl-6-methoxyphenol + CO2 (R08772, EC 4.1.1.130). Catalysed by 4-hydroxy-3-methoxy-5-polyprenylbenzoate decarboxylase: G432_07930.
- 2-Polyprenyl-6-methoxyphenol <=> 2-Polyprenyl-6-methoxy-1,4-benzoquinone. 2-Polyprenyl-6-methoxyphenol + Oxygen <=> 2-Polyprenyl-6-methoxy-1,4-benzoquinone + H2O (R08773, EC 1.14.13.-). Catalysed by 2-octaprenyl-6-methoxyphenol hydroxylase: G432_09520.
- 2-Polyprenyl-6-methoxy-1,4-benzoquinone <=> 2-Polyprenyl-3-methyl-6-methoxy-1,4-benzoquinone. 2-Polyprenyl-6-methoxy-1,4-benzoquinone + S-Adenosyl-L-methionine <=> 2-Polyprenyl-3-methyl-6-methoxy-1,4-benzoquinone + S-Adenosyl-L-homocysteine (R08774). Catalysed by demethylmenaquinone methyltransferase / 2-methoxy-6-polyprenyl-1,4-benzoquinol methylase: G432_15325.
- 2-Polyprenyl-3-methyl-6-methoxy-1,4-benzoquinone <=> 2-Polyprenyl-3-methyl-5-hydroxy-6-methoxy-1,4-benzoquinone. 2-Polyprenyl-3-methyl-6-methoxy-1,4-benzoquinone + Reduced acceptor + Oxygen <=> 2-Polyprenyl-3-methyl-5-hydroxy-6-methoxy-1,4-benzoquinone + Acceptor + H2O (R08775, EC 1.14.13.-). Catalysed by 3-demethoxyubiquinol 3-hydroxylase: G432_04215.
- D-Fructose 6-phosphate <=> D-Fructose 1,6-bisphosphate. ATP + D-Fructose 6-phosphate <=> ADP + D-Fructose 1,6-bisphosphate (R00756, EC 2.7.1.11). Catalysed by 6-phosphofructokinase 2: G432_13180.
- D-Fructose 1,6-bisphosphate <=> Glycerone phosphate + D-Glyceraldehyde 3-phosphate (R01068, EC 4.1.2.13). Catalysed by fructose-bisphosphate aldolase, class I: G432_17830.
- D-Glyceraldehyde 3-phosphate <=> Glycerone phosphate (R01015, EC 5.3.1.1). Catalysed by triosephosphate isomerase (TIM): tpiA (G432_02730).
- D-Glyceraldehyde 3-phosphate <=> 3-Phospho-D-glyceroyl phosphate. D-Glyceraldehyde 3-phosphate + Orthophosphate + NAD+ <=> 3-Phospho-D-glyceroyl phosphate + NADH + H+ (R01061, EC 1.2.1.12). Catalysed by glyceraldehyde 3-phosphate dehydrogenase (phosphorylating): G432_17810.
- D-Glyceraldehyde 3-phosphate + D-Fructose 6-phosphate <=> D-Erythrose 4-phosphate + D-Xylulose 5-phosphate. D-Fructose 6-phosphate + D-Glyceraldehyde 3-phosphate <=> D-Erythrose 4-phosphate + D-Xylulose 5-phosphate (R01067, EC 2.2.1.1). Catalysed by transketolase: G432_17805.
- D-Glyceraldehyde 3-phosphate + Sedoheptulose 7-phosphate <=> D-Xylulose 5-phosphate + D-Ribose 5-phosphate. Sedoheptulose 7-phosphate + D-Glyceraldehyde 3-phosphate <=> D-Ribose 5-phosphate + D-Xylulose 5-phosphate (R01641, EC 2.2.1.1). Catalysed by transketolase: G432_17805.
- D-Ribose 5-phosphate <=> 5-Phospho-alpha-D-ribose 1-diphosphate. ATP + D-Ribose 5-phosphate <=> AMP + 5-Phospho-alpha-D-ribose 1-diphosphate (R01049, EC 2.7.6.1). Catalysed by ribose-phosphate pyrophosphokinase: G432_09485, G432_19450.
- D-Ribose 5-phosphate <=> D-Ribulose 5-phosphate (R01056, EC 5.3.1.6). Catalysed by ribose 5-phosphate isomerase B: G432_04085.
- D-Glyceraldehyde 3-phosphate + Sedoheptulose 7-phosphate <=> D-Erythrose 4-phosphate + D-Fructose 6-phosphate. Sedoheptulose 7-phosphate + D-Glyceraldehyde 3-phosphate <=> D-Erythrose 4-phosphate + D-Fructose 6-phosphate (R08575, EC 2.2.1.2). Catalysed by transaldolase: G432_02545.
- D-Fructose 6-phosphate <=> D-Fructose 1,6-bisphosphate. D-Fructose 1,6-bisphosphate + H2O <=> D-Fructose 6-phosphate + Orthophosphate (R00762, EC 3.1.3.11). Catalysed by fructose-1,6-bisphosphatase II / sedoheptulose-1,7-bisphosphatase: glpX (G432_09620).
- 2-Oxoadipate <=> Glutaryl-CoA. 2-Oxoadipate + CoA + NAD+ <=> Glutaryl-CoA + CO2 + NADH + H+ (R01933, EC 1.2.1.-). Catalysed by dihydrolipoyl dehydrogenase: G432_03945, G432_08180; 2-oxoglutarate dehydrogenase E2 component (dihydrolipoamide succinyltransferase): G432_03950.
- Glutaryl-CoA <=> Crotonoyl-CoA. Glutaryl-CoA + Electron-transferring flavoprotein <=> Crotonoyl-CoA + Reduced electron-transferring flavoprotein + CO2 (R02488, EC 1.3.8.6). Catalysed by glutaryl-CoA dehydrogenase: G432_05450.
- Cephalosporin C <=> (7R)-7-(5-Carboxy-5-oxopentanoyl)aminocephalosporinate. Cephalosporin C + H2O + Oxygen <=> (7R)-7-(5-Carboxy-5-oxopentanoyl)aminocephalosporinate + Ammonia + Hydrogen peroxide (R07400, EC 1.4.3.3). Catalysed by D-amino-acid oxidase: G432_06125.
- Indole <=> L-Tryptophan. L-Serine + Indole <=> L-Tryptophan + H2O (R00674, EC 4.2.1.20). Catalysed by tryptophan synthase alpha chain: trpA; tryptophan synthase beta chain: G432_01890.
- Shikimate <=> 3-Dehydroshikimate. Shikimate + PQQ <=> 3-Dehydroshikimate + PQQH2 (R02415, EC 1.1.5.8). Catalysed by quinate dehydrogenase (quinone): G432_16325.
- L-Arginine <=> Agmatine. L-Arginine <=> Agmatine + CO2 (R00566, EC 4.1.1.19). Catalysed by arginine decarboxylase: G432_02430.
- Agmatine <=> N-Carbamoylputrescine. Agmatine + H2O <=> N-Carbamoylputrescine + Ammonia (R01416, EC 3.5.3.12). Catalysed by agmatine deiminase: G432_04130.
- Propanoyl-CoA <=> (S)-Methylmalonyl-CoA. ATP + Propanoyl-CoA + HCO3- <=> ADP + Orthophosphate + (S)-Methylmalonyl-CoA (R01859, EC 6.4.1.3). Catalysed by propionyl-CoA carboxylase alpha subunit: G432_10955; propionyl-CoA carboxylase beta subunit: G432_10990; acetyl-CoA/propionyl-CoA/long-chain acyl-CoA carboxylase, biotin carboxylase, biotin carboxyl carrier protein: G432_00750.
- Prephenate <=> 3-(4-Hydroxyphenyl)pyruvate. Prephenate + NAD+ <=> 3-(4-Hydroxyphenyl)pyruvate + CO2 + NADH + H+ (R01728, EC 1.3.1.12). Catalysed by cyclohexadieny/prephenate dehydrogenase: G432_10455.
- Isocitrate <=> Oxalosuccinate. Isocitrate + NADP+ <=> Oxalosuccinate + NADPH + H+ (R01899, EC 1.1.1.42). Catalysed by isocitrate dehydrogenase: G432_04315.
- Oxalosuccinate <=> 2-Oxoglutarate. Oxalosuccinate <=> 2-Oxoglutarate + CO2 (R00268, EC 1.1.1.42). Catalysed by isocitrate dehydrogenase: G432_04315.
- (S)-Malate <=> Fumarate. (S)-Malate <=> Fumarate + H2O (R01082, EC 4.2.1.2). Catalysed by fumarate hydratase, class I: G432_13120; fumarate hydratase, class II: fumC (G432_10410).
- alpha-D-Glucose 6-phosphate <=> beta-D-Glucose 6-phosphate (R02739, EC 5.3.1.9). Catalysed by glucose-6-phosphate isomerase: pgi (G432_01235).
- beta-D-Glucose 6-phosphate <=> D-Glucono-1,5-lactone 6-phosphate. beta-D-Glucose 6-phosphate + NADP+ <=> D-Glucono-1,5-lactone 6-phosphate + NADPH + H+ (R02736, EC 1.1.1.363, 1.1.1.49). Catalysed by glucose-6-phosphate 1-dehydrogenase: G432_09420, G432_16640.
- D-Glucono-1,5-lactone 6-phosphate <=> 6-Phospho-D-gluconate. D-Glucono-1,5-lactone 6-phosphate + H2O <=> 6-Phospho-D-gluconate (R02035, EC 3.1.1.31). Catalysed by 6-phosphogluconolactonase: G432_09415.
- beta-D-Glucose 6-phosphate <=> D-Glucono-1,5-lactone 6-phosphate. beta-D-Glucose 6-phosphate + NAD+ <=> D-Glucono-1,5-lactone 6-phosphate + NADH + H+ (R10907, EC 1.1.1.363). Catalysed by glucose-6-phosphate 1-dehydrogenase: G432_09420, G432_16640.
- alpha-D-Glucose 6-phosphate <=> beta-D-Fructose 6-phosphate (R02740, EC 5.3.1.9). Catalysed by glucose-6-phosphate isomerase: pgi.
- alpha-D-Glucose 6-phosphate <=> D-Fructose 6-phosphate (R13199, EC 5.3.1.9). Catalysed by glucose-6-phosphate isomerase: pgi.
- D-Glucose 6-phosphate <=> D-Glucose. ATP + D-Glucose <=> ADP + D-Glucose 6-phosphate (R00299, EC 2.7.1.2). Catalysed by glucokinase: G432_11085, G432_16650.
- D-Glucose <=> D-Glucono-1,5-lactone. D-Glucose + Ubiquinone <=> D-Glucono-1,5-lactone + Ubiquinol (R06620, EC 1.1.5.2). Catalysed by quinoprotein glucose dehydrogenase: G432_10700.
- D-Glucose 6-phosphate <=> D-Fructose 6-phosphate (R00771, EC 5.3.1.9). Catalysed by glucose-6-phosphate isomerase: pgi.
- 1D-myo-Inositol 3-phosphate <=> myo-Inositol. 1D-myo-Inositol 3-phosphate + H2O <=> myo-Inositol + Orthophosphate (R01187, EC 3.1.3.25). Catalysed by myo-inositol-1(or 4)-monophosphatase: G432_00150, G432_11810.
- L-Homoserine <=> O-Succinyl-L-homoserine. Succinyl-CoA + L-Homoserine <=> CoA + O-Succinyl-L-homoserine (R01777, EC 2.3.1.46). Catalysed by homoserine O-succinyltransferase/O-acetyltransferase: G432_01935.
- O-Succinyl-L-homoserine <=> Succinate + L-Cystathionine. O-Succinyl-L-homoserine + L-Cysteine <=> L-Cystathionine + Succinate (R03260, EC 2.5.1.48). Catalysed by cystathionine gamma-synthase: G432_20080, G432_20200.
- Succinate <=> Succinyl-CoA. ATP + Succinate + CoA <=> ADP + Orthophosphate + Succinyl-CoA (R00405, EC 6.2.1.5). Catalysed by succinyl-CoA synthetase alpha subunit: G432_03960; succinyl-CoA synthetase beta subunit: sucC (G432_10020).
- Succinate <=> Fumarate. Quinone + Succinate <=> Hydroquinone + Fumarate (R02164, EC 1.3.5.1). Catalysed by succinate dehydrogenase flavoprotein subunit: sdhA (G432_04335); succinate dehydrogenase iron-sulfur subunit: sdhB (G432_04340); succinate dehydrogenase cytochrome b subunit: G432_04325; succinate dehydrogenase membrane anchor subunit: G432_04330.
- Succinate <=> Succinyl-CoA. Succinyl-CoA + Acetate <=> Acetyl-CoA + Succinate (R10343, EC 2.8.3.18). Catalysed by succinyl-CoA:acetate CoA-transferase: G432_03675.
- L-Threonine <=> Glycine. L-Threonine <=> Glycine + Acetaldehyde (R00751, EC 4.1.2.48). Catalysed by threonine aldolase: G432_15165.
- L-Threonine <=> 2-Oxobutanoate. L-Threonine <=> 2-Oxobutanoate + Ammonia (R00996, EC 4.3.1.19). Catalysed by threonine dehydratase: G432_08280, G432_16050.
- Penicillin <=> Penicilloic acid. Penicillin + H2O <=> Penicilloic acid (R06363, EC 3.5.2.6). Catalysed by beta-lactamase class A: G432_02170.
- Fe-coproporphyrin III <=> Coproporphyrin III. Fe-coproporphyrin III + 2 H+ <=> Coproporphyrin III + Fe2+ (R11329, EC 4.99.1.9). Catalysed by protoporphyrin/coproporphyrin ferrochelatase: G432_13240.
- Aminofructose 6-phosphate <=> Iminoerythrose 4-phosphate. Aminofructose 6-phosphate + D-Ribose 5-phosphate <=> Iminoerythrose 4-phosphate + Sedoheptulose 7-phosphate (R06590, EC 2.2.1.1). Catalysed by transketolase: G432_17805.
- AMP <=> ADP. ATP + AMP <=> 2 ADP (R00127, EC 2.7.4.3). Catalysed by adenylate kinase: adk (G432_08030).
- IMP <=> 1-(5'-Phosphoribosyl)-5-formamido-4-imidazolecarboxamide. IMP + H2O <=> 1-(5'-Phosphoribosyl)-5-formamido-4-imidazolecarboxamide (R01127, EC 3.5.4.10). Catalysed by phosphoribosylaminoimidazolecarboxamide formyltransferase / IMP cyclohydrolase: purH (G432_07570).
- IMP <=> Xanthosine 5'-phosphate. IMP + NAD+ + H2O <=> Xanthosine 5'-phosphate + NADH + H+ (R01130, EC 1.1.1.205). Catalysed by IMP dehydrogenase: G432_02905.
- Xanthosine 5'-phosphate <=> Xanthosine. Xanthosine 5'-phosphate + H2O <=> Xanthosine + Orthophosphate (R02719, EC 3.1.3.5). Catalysed by 5'/3'-nucleotidase: surE (G432_17500).
- L-Asparagine <=> L-Aspartate. L-Asparagine + H2O <=> L-Aspartate + Ammonia (R00485, EC 3.5.1.1). Catalysed by L-asparaginase / beta-aspartyl-peptidase: G432_08315.
- Sulfate <=> Adenylyl sulfate. ATP + Sulfate <=> Diphosphate + Adenylyl sulfate (R00529, EC 2.7.7.4). Catalysed by bifunctional enzyme CysN/CysC: G432_17725; sulfate adenylyltransferase subunit 2: G432_17720.
- Ethanol <=> Acetaldehyde. Ethanol + NADP+ <=> Acetaldehyde + NADPH + H+ (R00746, EC 1.1.1.2). Catalysed by alcohol dehydrogenase (NADP+): G432_01190, G432_04150.
- Ethanol <=> Acetaldehyde. Ethanol + NAD+ <=> Acetaldehyde + NADH + H+ (R00754, EC 1.1.1.1). Catalysed by S-(hydroxymethyl)glutathione dehydrogenase / alcohol dehydrogenase: G432_12585, G432_20600; alcohol dehydrogenase, propanol-preferring: G432_03540, G432_19585; alcohol / (R,R)-butanediol / aldehyde dehydrogenase: G432_02300.
- 5-Phosphoribosylamine <=> 5-Phospho-alpha-D-ribose 1-diphosphate. 5-Phosphoribosylamine + Diphosphate + L-Glutamate <=> L-Glutamine + 5-Phospho-alpha-D-ribose 1-diphosphate + H2O (R01072, EC 2.4.2.14). Catalysed by amidophosphoribosyltransferase: G432_17360.
- L-Leucine <=> 4-Methyl-2-oxopentanoate. L-Leucine + H2O + NAD+ <=> 4-Methyl-2-oxopentanoate + Ammonia + NADH + H+ (R01088, EC 1.4.1.9). Catalysed by leucine dehydrogenase: G432_00795.
- L-Leucine <=> 4-Methyl-2-oxopentanoate. L-Leucine + 2-Oxoglutarate <=> 4-Methyl-2-oxopentanoate + L-Glutamate (R01090, EC 2.6.1.42). Catalysed by branched-chain amino acid aminotransferase: G432_17220.
- Butanoyl-CoA <=> Crotonoyl-CoA. Butanoyl-CoA + FAD <=> FADH2 + Crotonoyl-CoA (R01175, EC 1.3.8.7). Catalysed by acyl-CoA dehydrogenase: G432_01960, G432_10750, G432_20540.
- alpha-D-Glucose <=> beta-D-Glucose (R01602, EC 5.1.3.3). Catalysed by aldose 1-epimerase: G432_06485, G432_09665.
- beta-D-Glucose <=> beta-D-Glucose 6-phosphate. ATP + beta-D-Glucose <=> ADP + beta-D-Glucose 6-phosphate (R01600, EC 2.7.1.2). Catalysed by glucokinase: G432_11085, G432_16650.
- Apo-[acyl-carrier protein] <=> Acyl-carrier protein. CoA + Apo-[acyl-carrier protein] <=> Adenosine 3',5'-bisphosphate + Acyl-carrier protein (R01625, EC 2.7.8.7). Catalysed by holo-[acyl-carrier protein] synthase: acpS (G432_14230).
- alpha-D-Glucose <=> alpha-D-Glucose 6-phosphate. ATP + alpha-D-Glucose <=> ADP + alpha-D-Glucose 6-phosphate (R01786, EC 2.7.1.2). Catalysed by glucokinase: G432_11085, G432_16650.
- N-Acetylornithine <=> N-Acetyl-L-glutamate 5-semialdehyde. N-Acetylornithine + 2-Oxoglutarate <=> N-Acetyl-L-glutamate 5-semialdehyde + L-Glutamate (R02283, EC 2.6.1.11). Catalysed by acetylornithine/N-succinyldiaminopimelate aminotransferase: argD (G432_02105).
- Prunasin <=> Mandelonitrile. Prunasin + H2O <=> Mandelonitrile + D-Glucose (R02558, EC 3.2.1.21). Catalysed by beta-glucosidase: G432_07180, G432_12105, G432_12110, G432_16625, G432_16635.
- (R,R)-Butane-2,3-diol <=> (R)-Acetoin. (R,R)-Butane-2,3-diol + NAD+ <=> (R)-Acetoin + NADH + H+ (R02946, EC 1.1.1.4). Catalysed by (R,R)-butanediol dehydrogenase / meso-butanediol dehydrogenase / diacetyl reductase: G432_04650; alcohol / (R,R)-butanediol / aldehyde dehydrogenase: G432_02300.
- Prunasin <=> Amygdalin. Prunasin + D-Glucose <=> Amygdalin + H2O (R02985, EC 3.2.1.21). Catalysed by beta-glucosidase: G432_07180, G432_12105, G432_12110, G432_16625, G432_16635.
- (S)-3-Hydroxybutanoyl-CoA <=> Crotonoyl-CoA. (S)-3-Hydroxybutanoyl-CoA <=> Crotonoyl-CoA + H2O (R03026, EC 4.2.1.17). Catalysed by enoyl-CoA hydratase: G432_12780.
- (S)-2-Methylbutanoyl-CoA <=> 2-Methylbut-2-enoyl-CoA. (S)-2-Methylbutanoyl-CoA + Acceptor <=> 2-Methylbut-2-enoyl-CoA + Reduced acceptor (R03172, EC 1.3.8.7). Catalysed by acyl-CoA dehydrogenase: G432_01960, G432_10750, G432_20540.
- Links (S)-2-Methylbutanoyl-CoA and CoA. (S)-2-Methylbutanoyl-CoA + Enzyme N6-(dihydrolipoyl)lysine <=> CoA + [Dihydrolipoyllysine-residue (2-methylpropanoyl)transferase] S-(2-methylbutanoyl)dihydrolipoyllysine (R03174, EC 2.3.1.168). Catalysed by 2-oxoisovalerate dehydrogenase E2 component (dihydrolipoyl transacylase): G432_01715.
- (S,S)-Butane-2,3-diol <=> (S)-Acetoin. (S,S)-Butane-2,3-diol + NAD+ <=> (S)-Acetoin + NADH + H+ (R03707, EC 1.1.1.76). Catalysed by meso-butanediol dehydrogenase / (S,S)-butanediol dehydrogenase / diacetyl reductase: G432_00780, G432_04635, G432_13420.
- 5-Phosphoribosylamine <=> 5'-Phosphoribosylglycinamide. ATP + 5-Phosphoribosylamine + Glycine <=> ADP + Orthophosphate + 5'-Phosphoribosylglycinamide (R04144, EC 6.3.4.13). Catalysed by phosphoribosylamine---glycine ligase: G432_09025.
- 5'-Phosphoribosylglycinamide <=> 5'-Phosphoribosyl-N-formylglycinamide. 10-Formyltetrahydrofolate + 5'-Phosphoribosylglycinamide <=> Tetrahydrofolate + 5'-Phosphoribosyl-N-formylglycinamide (R04325, EC 2.1.2.2). Catalysed by phosphoribosylglycinamide formyltransferase 1: G432_17960.
- 5'-Phosphoribosyl-N-formylglycinamide <=> 2-(Formamido)-N1-(5'-phosphoribosyl)acetamidine. ATP + 5'-Phosphoribosyl-N-formylglycinamide + L-Glutamine + H2O <=> ADP + Orthophosphate + 2-(Formamido)-N1-(5'-phosphoribosyl)acetamidine + L-Glutamate (R04463, EC 6.3.5.3). Catalysed by phosphoribosylformylglycinamidine synthase subunit PurS: G432_17765; phosphoribosylformylglycinamidine synthase subunit PurQ / glutaminase: G432_17760; phosphoribosylformylglycinamidine synthase subunit PurL: G432_05625.
- 2-(Formamido)-N1-(5'-phosphoribosyl)acetamidine <=> Aminoimidazole ribotide. ATP + 2-(Formamido)-N1-(5'-phosphoribosyl)acetamidine <=> ADP + Orthophosphate + Aminoimidazole ribotide (R04208, EC 6.3.3.1). Catalysed by phosphoribosylformylglycinamidine cyclo-ligase: G432_17965.
- Aminoimidazole ribotide <=> 5-Carboxyamino-1-(5-phospho-D-ribosyl)imidazole. ATP + Aminoimidazole ribotide + HCO3- <=> ADP + Orthophosphate + 5-Carboxyamino-1-(5-phospho-D-ribosyl)imidazole (R07404, EC 6.3.4.18). Catalysed by 5-(carboxyamino)imidazole ribonucleotide synthase: G432_10010.
- 5-Carboxyamino-1-(5-phospho-D-ribosyl)imidazole <=> 1-(5-Phospho-D-ribosyl)-5-amino-4-imidazolecarboxylate (R07405, EC 5.4.99.18). Catalysed by 5-(carboxyamino)imidazole ribonucleotide mutase: purE (G432_10005).
- 1-(5-Phospho-D-ribosyl)-5-amino-4-imidazolecarboxylate <=> 1-(5'-Phosphoribosyl)-5-amino-4-(N-succinocarboxamide)-imidazole. ATP + 1-(5-Phospho-D-ribosyl)-5-amino-4-imidazolecarboxylate + L-Aspartate <=> ADP + Orthophosphate + 1-(5'-Phosphoribosyl)-5-amino-4-(N-succinocarboxamide)-imidazole (R04591, EC 6.3.2.6). Catalysed by phosphoribosylaminoimidazole-succinocarboxamide synthase: G432_17770.
- 1-(5'-Phosphoribosyl)-5-amino-4-(N-succinocarboxamide)-imidazole <=> 1-(5'-Phosphoribosyl)-5-amino-4-imidazolecarboxamide. 1-(5'-Phosphoribosyl)-5-amino-4-(N-succinocarboxamide)-imidazole <=> Fumarate + 1-(5'-Phosphoribosyl)-5-amino-4-imidazolecarboxamide (R04559, EC 4.3.2.2). Catalysed by adenylosuccinate lyase: G432_01195.
- 1-(5'-Phosphoribosyl)-5-amino-4-imidazolecarboxamide <=> 1-(5'-Phosphoribosyl)-5-formamido-4-imidazolecarboxamide. 10-Formyltetrahydrofolate + 1-(5'-Phosphoribosyl)-5-amino-4-imidazolecarboxamide <=> Tetrahydrofolate + 1-(5'-Phosphoribosyl)-5-formamido-4-imidazolecarboxamide (R04560, EC 2.1.2.3). Catalysed by phosphoribosylaminoimidazolecarboxamide formyltransferase / IMP cyclohydrolase: purH.
- 5'-Phosphoribosylglycinamide <=> 5'-Phosphoribosyl-N-formylglycinamide. Formate + ATP + 5'-Phosphoribosylglycinamide <=> ADP + Orthophosphate + 5'-Phosphoribosyl-N-formylglycinamide (R06974, EC 6.3.1.21). Catalysed by phosphoribosylglycinamide formyltransferase 2: purT (G432_11575).
- (2S,3S)-3-Hydroxy-2-methylbutanoyl-CoA <=> 2-Methylbut-2-enoyl-CoA. (2S,3S)-3-Hydroxy-2-methylbutanoyl-CoA <=> 2-Methylbut-2-enoyl-CoA + H2O (R04204, EC 4.2.1.17). Catalysed by enoyl-CoA hydratase: G432_12780.
- 2-Octaprenyl-6-methoxy-1,4-benzoquinone <=> 2-Octaprenyl-3-methyl-6-methoxy-1,4-benzoquinone. 2-Octaprenyl-6-methoxy-1,4-benzoquinone + S-Adenosyl-L-methionine <=> 2-Octaprenyl-3-methyl-6-methoxy-1,4-benzoquinone + S-Adenosyl-L-homocysteine (R04990). Catalysed by demethylmenaquinone methyltransferase / 2-methoxy-6-polyprenyl-1,4-benzoquinol methylase: G432_15325.
- 2-Octaprenyl-3-methyl-5-hydroxy-6-methoxy-1,4-benzoquinone <=> Ubiquinone-8. 2-Octaprenyl-3-methyl-5-hydroxy-6-methoxy-1,4-benzoquinone + S-Adenosyl-L-methionine <=> Ubiquinone-8 + S-Adenosyl-L-homocysteine (R05614, EC 2.1.1.64). Catalysed by 2-polyprenyl-6-hydroxyphenyl methylase / 3-demethylubiquinone-9 3-methyltransferase: G432_17560.
- Diplopterol <=> Squalene. Squalene + H2O <=> Diplopterol (R07323, EC 4.2.1.129). Catalysed by squalene-hopene/tetraprenyl-beta-curcumene cyclase: G432_09180.
- meso-2,3-Butanediol <=> (S)-Acetoin. meso-2,3-Butanediol + NAD+ <=> (S)-Acetoin + NADH + H+ (R10504, EC 1.1.1.-). Catalysed by (R,R)-butanediol dehydrogenase / meso-butanediol dehydrogenase / diacetyl reductase: G432_04650.
- meso-2,3-Butanediol <=> (R)-Acetoin. meso-2,3-Butanediol + NAD+ <=> (R)-Acetoin + NADH + H+ (R10505, EC 1.1.1.-). Catalysed by meso-butanediol dehydrogenase / (S,S)-butanediol dehydrogenase / diacetyl reductase: G432_00780, G432_04635, G432_13420.
- Very-long-chain acyl-CoA <=> Very-long-chain alpha-carboxyacyl-CoA. ATP + Very-long-chain acyl-CoA + HCO3- <=> ADP + Orthophosphate + Very-long-chain alpha-carboxyacyl-CoA (R13256, EC 6.4.1.-). Catalysed by acetyl-CoA/propionyl-CoA/long-chain acyl-CoA carboxylase, biotin carboxylase, biotin carboxyl carrier protein: G432_00750.
- UDP-glucose <=> D-Glucose 1-phosphate. UTP + D-Glucose 1-phosphate <=> Diphosphate + UDP-glucose (R00289, EC 2.7.7.9). Catalysed by UTP--glucose-1-phosphate uridylyltransferase: G432_10530.
- Sucrose <=> D-Fructose. Sucrose + H2O <=> D-Fructose + D-Glucose (R00801, EC 3.2.1.20). Catalysed by alpha-glucosidase: G432_14585.
- UDP-glucose <=> alpha,alpha'-Trehalose 6-phosphate. UDP-glucose + alpha-D-Glucose 6-phosphate <=> UDP + alpha,alpha'-Trehalose 6-phosphate (R02737, EC 2.4.1.15). Catalysed by trehalose 6-phosphate synthase: G432_06395.
- alpha,alpha'-Trehalose 6-phosphate <=> alpha,alpha-Trehalose. alpha,alpha'-Trehalose 6-phosphate + H2O <=> alpha,alpha-Trehalose + Orthophosphate (R02778, EC 3.1.3.12). Catalysed by trehalose 6-phosphate phosphatase: G432_06385.
- (S)-3-Methyl-2-oxopentanoic acid + Enzyme N6-(lipoyl)lysine <=> [Dihydrolipoyllysine-residue (2-methylpropanoyl)transferase] S-(2-methylbutanoyl)dihydrolipoyllysine + CO2 (R04225, EC 1.2.4.4). Catalysed by 2-oxoisovalerate dehydrogenase E1 component subunit alpha: G432_01725; 2-oxoisovalerate dehydrogenase E1 component subunit beta: G432_01720.
- Enzyme N6-(dihydrolipoyl)lysine + NAD+ <=> Enzyme N6-(lipoyl)lysine + NADH + H+ (R07618, EC 1.8.1.4). Catalysed by dihydrolipoyl dehydrogenase: G432_03945, G432_08180.

Other genes on the map:
- G432_07510: pyruvate phosphate dikinase [K01006; EC 2.7.9.1]
- G432_11870: phosphate acyltransferase [K03621; EC 2.3.1.274]
- G432_04135: nitrilase/cyanide hydratase and apolipoprotein N-acyltransferase [K12251; EC 3.5.1.53]

Modules complete in this genome:
- Valine/isoleucine biosynthesis, pyruvate => valine / 2-oxobutanoate => isoleucine (M00019)
- Cysteine biosynthesis, serine => cysteine (M00021)
- Shikimate pathway, phosphoenolpyruvate + erythrose-4P => chorismate (M00022)
- Tryptophan biosynthesis, chorismate => tryptophan (M00023)
- Histidine biosynthesis, PRPP => histidine (M00026)
- Glyoxylate cycle (M00012)
- Threonine biosynthesis, aspartate => homoserine => threonine (M00018)
- Leucine biosynthesis, 2-oxoisovalerate => 2-oxoisocaproate (M00432)
- dTDP-L-Rha biosynthesis, Glc-1P => dTDP-L-Rha (M00793)
